A KEGG organism pathway
Organism: Pyrococcus furiosus DSM 3638 (Prokaryotes > Archaea > Methanobacteriota > Pyrococcus)
The steps and any description are KEGG's general ones. This genome's genes are matched to them by orthology.

[Reaction sequence 1]
(1) UMP <=> UDP. ATP + UMP <=> ADP + UDP (R00158, EC 2.7.4.22). Catalysed by uridylate kinase: PF1407.
(2) UDP <=> UTP. ATP + UDP <=> ADP + UTP (R00156, EC 2.7.4.6). Catalysed by nucleoside-diphosphate kinase: PF0931.
(3) UTP => CTP. ATP + UTP + Ammonia <=> ADP + Orthophosphate + CTP (R00571, EC 6.3.4.2). Catalysed by CTP synthase: PF1839. Alternatively: ATP + UTP + L-Glutamine + H2O <=> ADP + Orthophosphate + CTP + L-Glutamate (R00573, EC 6.3.4.2). Catalysed by CTP synthase: PF1839.
(4) CTP <=> CDP. ATP + CDP <=> ADP + CTP (R00570, EC 2.7.4.6). Catalysed by nucleoside-diphosphate kinase: PF0931.

[Reaction sequence 2]
(1) IMP => N6-(1,2-Dicarboxyethyl)-AMP. GTP + IMP + L-Aspartate <=> GDP + Orthophosphate + N6-(1,2-Dicarboxyethyl)-AMP (R01135, EC 6.3.4.4). Catalysed by adenylosuccinate synthase: PF0308.
(2) N6-(1,2-Dicarboxyethyl)-AMP => AMP. N6-(1,2-Dicarboxyethyl)-AMP <=> Fumarate + AMP (R01083, EC 4.3.2.2). Catalysed by adenylosuccinate lyase: PF0667.
(3) AMP <=> ADP. ATP + AMP <=> 2 ADP (R00127, EC 2.7.4.3). Catalysed by adenylate kinase: PF1045, PF1800; adenylate kinase: PF1134.
(4) ADP <=> ATP. ATP + NDP <=> ADP + Nucleoside triphosphate (R00331, EC 2.7.4.6). Catalysed by nucleoside-diphosphate kinase: PF0931.

[Reaction sequence 3]
(1) ADP => dADP. dADP + Thioredoxin disulfide + H2O <=> Thioredoxin + ADP (R02017, EC 1.17.4.1). Catalysed by ribonucleoside-diphosphate reductase alpha chain: PF0440.
(2) dADP <=> dATP. ATP + dADP <=> ADP + dATP (R01137, EC 2.7.4.6). Catalysed by nucleoside-diphosphate kinase: PF0931.
(3) New starting compound: GDP => dGDP. dGDP + Thioredoxin disulfide + H2O <=> GDP + Thioredoxin (R02019, EC 1.17.4.1). Catalysed by ribonucleoside-diphosphate reductase alpha chain: PF0440.
(4) dGDP <=> dGTP. ATP + dGDP <=> ADP + dGTP (R01857, EC 2.7.4.6). Catalysed by nucleoside-diphosphate kinase: PF0931.
(5) New starting compound: CDP => dCDP. dCDP + Thioredoxin disulfide + H2O <=> Thioredoxin + CDP (R02024, EC 1.17.4.1). Catalysed by ribonucleoside-diphosphate reductase alpha chain: PF0440.
(6) dCDP <=> dCTP. ATP + dCDP <=> ADP + dCTP (R02326, EC 2.7.4.6). Catalysed by nucleoside-diphosphate kinase: PF0931.
(7) New starting compound: UDP <=> dUDP. dUDP + Thioredoxin disulfide + H2O <=> Thioredoxin + UDP (R02018, EC 1.17.4.1). Catalysed by ribonucleoside-diphosphate reductase alpha chain: PF0440.
(8) dUDP <=> dUTP. ATP + dUDP <=> ADP + dUTP (R02331, EC 2.7.4.6). Catalysed by nucleoside-diphosphate kinase: PF0931.

[Reaction sequence 4 (genes listed for only part of it)]
(1) UDP <=> dUDP. Reaction R02018 (PF0440), as in step 7 of reaction sequence 3.
(2) dUDP <=> dUTP. Reaction R02331 (PF0931), as in step 8 of reaction sequence 3.
(3) dUTP => dUMP. Reaction R02100. No gene is listed for this step.
(4) dUMP => dTMP. 5,10-Methylenetetrahydrofolate + dUMP + NADPH + H+ <=> Tetrahydrofolate + dTMP + NADP+ (R06613, EC 2.1.1.148). Catalysed by thymidylate synthase (FAD): PF0540.
(5) dTMP => dTDP. ATP + dTMP <=> ADP + dTDP (R02094, EC 2.7.4.9). Catalysed by dTMP kinase: PF1730.
(6) dTDP <=> dTTP. ATP + dTDP <=> ADP + dTTP (R02093, EC 2.7.4.6). Catalysed by nucleoside-diphosphate kinase: PF0931.

[Reaction sequence 5 (genes listed for only part of it)]
(1) IMP => Xanthosine 5'-phosphate. IMP + NAD+ + H2O <=> Xanthosine 5'-phosphate + NADH + H+ (R01130, EC 1.1.1.205). Catalysed by IMP dehydrogenase: PF0285.
(2) Xanthosine 5'-phosphate => GMP. ATP + Xanthosine 5'-phosphate + Ammonia <=> AMP + Diphosphate + GMP (R01230, EC 6.3.5.2). Catalysed by GMP synthase (glutamine-hydrolysing): PF1515, PF1516. Alternatively: ATP + Xanthosine 5'-phosphate + L-Glutamine + H2O <=> AMP + Diphosphate + GMP + L-Glutamate (R01231, EC 6.3.5.2). Catalysed by GMP synthase (glutamine-hydrolysing): PF1515, PF1516.
(3) GMP <=> GDP. Reaction R00332. No gene is listed for this step.
(4) GDP <=> GTP. ATP + GDP <=> ADP + GTP (R00330, EC 2.7.4.6). Catalysed by nucleoside-diphosphate kinase: PF0931.

[Further reactions]
* Guanosine <=> Guanine. Guanosine + Orthophosphate <=> Guanine + alpha-D-Ribose 1-phosphate (R02147, EC 2.4.2.15). Catalysed by guanosine phosphorylase: PF0853.
* AMP => Adenine. AMP + Orthophosphate <=> Adenine + D-Ribose 1,5-bisphosphate (R10836, EC 2.4.2.57). Catalysed by AMP phosphorylase: PF1607.
* Uracil => UMP. UMP + Diphosphate <=> Uracil + 5-Phospho-alpha-D-ribose 1-diphosphate (R00966, EC 2.4.2.9). Catalysed by uracil phosphoribosyltransferase: PF1241.
* UMP => Uracil. UMP + Orthophosphate <=> Uracil + D-Ribose 1,5-bisphosphate (R10838, EC 2.4.2.57). Catalysed by AMP phosphorylase: PF1607.
* CMP <=> CDP. ATP + CMP <=> ADP + CDP (R00512, EC 2.7.4.25). Catalysed by CMP/dCMP kinase: PF0820.
* CMP => Cytosine. CMP + Orthophosphate <=> Cytosine + D-Ribose 1,5-bisphosphate (R10837, EC 2.4.2.57). Catalysed by AMP phosphorylase: PF1607.
* dCMP => dUMP. dCMP + H2O <=> dUMP + Ammonia (R01663, EC 3.5.4.12). Catalysed by dCMP deaminase: PF1598.
* dUMP => dUDP. ATP + dUMP <=> ADP + dUDP (R02098, EC 2.7.4.9). Catalysed by dTMP kinase: PF1730.
* dCMP <=> dCDP. ATP + dCMP <=> ADP + dCDP (R01665, EC 2.7.4.25). Catalysed by CMP/dCMP kinase: PF0820.
* dCTP => dUTP. dCTP + H2O <=> dUTP + Ammonia (R02325, EC 3.5.4.13). Catalysed by dCTP deaminase: PF1996.
* dTTP => dTMP. dTTP + H2O <=> dTMP + Diphosphate (R11323, EC 3.6.1.-). Catalysed by nucleoside triphosphate pyrophosphatase: PF0216.
* ATP => ADP. ATP + H2O <=> ADP + Orthophosphate (R00086, EC 3.6.1.15). Catalysed by nucleoside-triphosphatase: PF0501.
* ATP => dATP. ATP + Formate <=> dATP + CO2 + H2O (R11634, EC 1.1.98.6). Catalysed by ribonucleoside-triphosphate reductase (formate): PF1971.
* GTP => dGTP. GTP + Formate <=> dGTP + CO2 + H2O (R11633, EC 1.1.98.6). Catalysed by ribonucleoside-triphosphate reductase (formate): PF1971.
* UTP => UMP. UTP + H2O <=> UMP + Diphosphate (R00662, EC 3.6.1.-). Catalysed by nucleoside triphosphate pyrophosphatase: PF0216.
* UTP => dUTP. UTP + Formate <=> dUTP + CO2 + H2O (R11635, EC 1.1.98.6). Catalysed by ribonucleoside-triphosphate reductase (formate): PF1971.
* CTP => CMP. CTP + H2O <=> CMP + Diphosphate (R00515, EC 3.6.1.-). Catalysed by nucleoside triphosphate pyrophosphatase: PF0216.
* CTP => dCTP. CTP + Formate <=> dCTP + CO2 + H2O (R11636, EC 1.1.98.6). Catalysed by ribonucleoside-triphosphate reductase (formate): PF1971.
* XTP => Xanthosine 5'-phosphate. XTP + H2O <=> Xanthosine 5'-phosphate + Diphosphate (R02720, EC 3.6.1.66). Catalysed by XTP/dITP diphosphohydrolase: PF0249.
* dIDP <=> dITP. ATP + dIDP <=> ADP + dITP (R03530, EC 2.7.4.6). Catalysed by nucleoside-diphosphate kinase: PF0931.
* dITP => 2'-Deoxyinosine 5'-phosphate. dITP + H2O <=> 2'-Deoxyinosine 5'-phosphate + Diphosphate (R03531, EC 3.6.1.66). Catalysed by XTP/dITP diphosphohydrolase: PF0249.
* IDP <=> ITP. ATP + IDP <=> ADP + ITP (R00722, EC 2.7.4.6). Catalysed by nucleoside-diphosphate kinase: PF0931.
* dAMP <=> dADP. ATP + dAMP <=> ADP + dADP (R01547, EC 2.7.4.3). Catalysed by adenylate kinase: PF1045, PF1800; adenylate kinase: PF1134.

The pathway described above: Nucleotide metabolism - Pyrococcus furiosus DSM 3638
KEGG pathway pfu01232
Class: Pathway map

[Modules complete in this genome]
* Adenine ribonucleotide biosynthesis, IMP => ADP,ATP (M00049)
* Pyrimidine ribonucleotide biosynthesis, UMP => UDP/UTP,CDP/CTP (M00052)
